4_gapfilling_aucome (AuReMe/MeneVal): L-valine biosynthesis
Organism: an organism or community that the file does not name
4 reactions and 9 genes.

1. Acetolactate synthase isozyme III (ACETOLACTSYN-RXN)
   H+ + 2 pyruvate => (S)-2-acetolactate + CO2  (cytosol)
   Genes: (c0095) or (c4690) or (c0096) or (c4691) or (c4596) or (c4595)

2. Ketol-acid reductoisomerase (ACETOLACTREDUCTOISOM-RXN)
   (S)-2-acetolactate + NADPH + H+ => (2R)-2,3-dihydroxy-3-methylbutanoate + NADP+  (cytosol)
   Genes: c4696

3. Dihydroxy-acid dehydratase (DIHYDROXYISOVALDEHYDRAT-RXN)
   (2R)-2,3-dihydroxy-3-methylbutanoate => H2O + 3-methyl-2-oxobutanoate  (cytosol)
   Genes: c4693

4. Branched-chain amino acid aminotransferase (BRANCHED-CHAINAMINOTRANSFERVAL-RXN)
   L-valine + 2-oxoglutarate <=> L-glutamate + 3-methyl-2-oxobutanoate  (cytosol)
   Genes: c4692

Genes: c4696, c0095, c4690, c0096, c4691, c4596, c4595, c4692, c4693